One subsystem of Path2Models BMID000000141919, a genome-scale metabolic model of Ralstonia pickettii (strain 12J): 60 reactions and 85 genes.
The model assigns no subsystems; reactions are grouped by the KEGG pathway of their KEGG reaction, so a group may be only a fragment of its pathway. Arrows are two-way because the pipeline did not curate directions.

1. L-Glutamate:ammonia ligase (ADP-forming), EC 6.3.1.2
   H(+) + L-glutamine zwitterion + ADP + phosphate ⇌ NH4(+) + ATP + L-glutamate  (intracellular)
   Genes: Rpic_1086 or MetaCyc_GH94_1104_MONOMER

2. L-glutamate:NAD+ oxidoreductase (deaminating), EC 1.4.1.2, 1.4.1.3, 1.4.1.4
   H2O + NAD(+) + L-glutamate ⇌ H(+) + NADH(2-) + NH4(+) + 2-oxoglutarate  (intracellular)
   Genes: Rpic_4838 or Rpic_0356 or Rpic_3242 or Rpic_3243 or MetaCyc_GH94_4901_MONOMER

3. L-Glutamate:NADP+ oxidoreductase (deaminating), EC 1.4.1.13, 1.4.1.2, 1.4.1.3, 1.4.1.4
   H2O + NADP(+) + L-glutamate ⇌ H(+) + NH4(+) + 2-oxoglutarate + NADPH  (intracellular)
   Genes: Rpic_0356 or Rpic_3242 or Rpic_3243 or Rpic_4838 or MetaCyc_GH94_3288_MONOMER

4. N2-Acetyl-L-ornithine:2-oxoglutarate aminotransferase, EC 2.6.1.11
   2-oxoglutarate + N(2)-acetyl-L-ornithine zwitterion ⇌ 2-acetamido-5-oxopentanoate + L-glutamate  (intracellular)
   Genes: Rpic_2703 or MetaCyc_GH94_2742_MONOMER

5. N-acetyl-L-glutamate-5-semialdehyde:NADP+ 5-oxidoreductase (phosphrylating), EC 1.2.1.38
   H(+) + N-acetyl-L-gamma-glutamyl phosphate(3-) + NADPH ⇌ 2-acetamido-5-oxopentanoate + NADP(+) + phosphate  (intracellular)
   Genes: Rpic_0043 or Rpic_3616 or MetaCyc_GH94_42_MONOMER or MetaCyc_GH94_3673_MONOMER

6. (S)-1-pyrroline-5-carboxylate:NADP+ oxidoreductase, EC 1.5.1.12
   2 H2O + (S)-1-pyrroline-5-carboxylate + NADP(+) ⇌ H(+) + NADPH + L-glutamate  (intracellular)
   Genes: Rpic_3496 or MetaCyc_GH94_3553_MONOMER

7. (S)-1-pyrroline-5-carboxylate:NAD+ oxidoreductase, EC 1.5.1.-, 1.5.1.12
   2 H2O + (S)-1-pyrroline-5-carboxylate + NAD(+) ⇌ H(+) + NADH(2-) + L-glutamate  (intracellular)
   Genes: Rpic_3496

8. acetyl-CoA:L-glutamate N-acetyltransferase, EC 2.1.4.1, 2.3.1.1
   H(+) + CoA + N-acetyl-L-glutamate(2-) ⇌ acetyl-CoA(4-) + L-glutamate  (intracellular)
   Genes: Rpic_1078 or Rpic_1818 or Rpic_3078 or Rpic_3824 or MetaCyc_GH94_1096_MONOMER or MetaCyc_GH94_3118_MONOMER

9. acetyl-CoA:putrescine N-acetyltransferase, EC 2.3.1.57
   H(+) + N-acetylputrescinium + CoA ⇌ putrescine + acetyl-CoA(4-)  (intracellular)
   Genes: Rpic_4264

10. S-adenosylmethioninamine:putrescine 3-aminopropyltransferase, EC 2.5.1.16
   H(+) + spermidine(3+) + 5'-S-methyl-5'-thioadenosine ⇌ putrescine + S-adenosylmethioninaminium  (intracellular)
   Genes: Rpic_4120 or MetaCyc_GH94_4178_MONOMER

11. S-adenosyl-L-methionine carboxy-lyase [(5-deoxy-5-adenosyl)(3-aminopropyl)methylsulfonium-forming], EC 4.1.1.50
   H(+) + S-adenosyl-L-methionine ⇌ CO(2) + S-adenosylmethioninaminium  (intracellular)
   Genes: Rpic_4125 or MetaCyc_GH94_4183_MONOMER

12. S-adenosylmethioninamine:spermidine 3-aminopropyltransferase, EC 2.5.1.16, 2.5.1.22
   H(+) + 5'-S-methyl-5'-thioadenosine + spermine(4+) ⇌ spermidine(3+) + S-adenosylmethioninaminium  (intracellular)
   Genes: Rpic_4120

13. Urea amidohydrolase, EC 3.5.1.5
   2 H(+) + urea + H2O ⇌ CO(2) + 2 NH4(+)  (intracellular)
   Genes: Rpic_2184 or Rpic_2185 or Rpic_2187 or MetaCyc_GH94_2214_MONOMER or MetaCyc_GH94_2215_MONOMER or MetaCyc_GH94_2217_MONOMER

14. L-Proline,2-oxoglutarate:oxygen oxidoreductase (4-hydroxylating), EC 1.14.11.-, 1.14.11.2, 1.14.11.29
   CO(2) + succinate(2-) + trans-4-hydroxy-L-proline zwitterion ⇌ L-proline + 2-oxoglutarate + dioxygen  (intracellular)
   Genes: Rpic_3059

15. L-Ornithine:2-oxo-acid aminotransferase, EC 2.6.1.13
   L-ornithinium(1+) + 2-oxoglutarate ⇌ L-glutamic 5-semialdehyde zwitterion + L-glutamate  (intracellular)
   Genes: Rpic_0052

16. L-Glutamate 5-semialdehyde:NAD+ oxidoreductase, EC 1.5.1.12
   H2O + L-glutamic 5-semialdehyde zwitterion + NAD(+) ⇌ 2 H(+) + NADH(2-) + L-glutamate  (intracellular)
   Genes: Rpic_3496

17. N2-Acetyl-L-ornithine:L-glutamate N-acetyltransferase, EC 2.3.1.35
   L-ornithinium(1+) + N-acetyl-L-glutamate(2-) ⇌ N(2)-acetyl-L-ornithine zwitterion + L-glutamate  (intracellular)
   Genes: Rpic_3078 or Rpic_1905 or Rpic_3112 or MetaCyc_GH94_3118_MONOMER

18. N2-Acetyl-L-ornithine amidohydrolase, EC 3.5.1.14, 3.5.1.16
   H2O + N(2)-acetyl-L-ornithine zwitterion ⇌ L-ornithinium(1+) + acetate  (intracellular)
   Genes: Rpic_1905 or Rpic_3112 or Rpic_3078 or MetaCyc_GH94_3152_MONOMER or MetaCyc_GH94_1927_MONOMER

19. L-Arginine amidinohydrolase, EC 3.5.3.1
   H2O + L-argininium(1+) ⇌ L-ornithinium(1+) + urea  (intracellular)
   Genes: Rpic_0051 or MetaCyc_GH94_50_MONOMER

20. L-ornithine ammonia-lyase (cyclizing; L-proline-forming), EC 4.3.1.12
   L-ornithinium(1+) ⇌ L-proline + NH4(+)  (intracellular)
   Genes: Rpic_3546 or MetaCyc_GH94_3603_MONOMER

21. 4-Guanidinobutanamide amidohydrolase, EC 3.5.1.4
   H2O + 4-guanidiniumylbutanamide(1+) ⇌ 4-guanidinobutanoic acid zwitterion + NH4(+)  (intracellular)
   Genes: Rpic_1411 or MetaCyc_GH94_512_MONOMER or MetaCyc_GH94_1429_MONOMER

22. N-Acetylputrescine:oxygen oxidoreductase(deaminating)(flavin-containing), EC 1.4.3.4
   H(+) + NH4(+) + 4-acetamidobutanal + hydrogen peroxide ⇌ H(+) + N-acetylputrescinium + H2O + dioxygen  (intracellular)
   Genes: Rpic_4331 or MetaCyc_GH94_4389_MONOMER

23. N-Acetylputrescine acetylhydrolase, EC 3.5.1.62
   putrescine + acetate ⇌ N-acetylputrescinium + H2O  (intracellular)
   Genes: Rpic_4264

24. N-(omega)-Hydroxyarginine,NADPH:oxygen oxidoreductase (nitric-oxide-forming), EC 1.14.13.165, 1.14.13.39
   H(+) + 2 H2O + 2 L-citrulline zwitterion + 2 nitric oxide + NADP(+) ⇌ 2 H(+) + 2 N(omega)-hydroxyarginine + 2 dioxygen + NADPH  (intracellular)
   Genes: MetaCyc_GH94_4278_MONOMER

25. L-Arginine,NADPH:oxygen oxidoreductase (N-(omega)-hydroxyarginine-forming), EC 1.14.13.165, 1.14.13.39
   H(+) + dioxygen + NADPH + L-argininium(1+) ⇌ H(+) + N(omega)-hydroxyarginine + H2O + NADP(+)  (intracellular)
   Genes: MetaCyc_GH94_4278_MONOMER

26. L-Proline:NADP+ 5-oxidoreductase, EC 1.5.1.2
   2 H(+) + (S)-1-pyrroline-5-carboxylate + NADPH ⇌ L-proline + NADP(+)  (intracellular)
   Genes: Rpic_2920 or Rpic_3496 or MetaCyc_GH94_2959_MONOMER

27. trans-4-Hydroxy-L-proline:NADP+ 5-oxidoreductase, EC 1.5.1.12, 1.5.1.2
   H(+) + H(+) + NADPH + 1-pyrroline-3-hydroxy-5-carboxylate ⇌ NADP(+) + trans-4-hydroxy-L-proline zwitterion  (intracellular)
   Genes: Rpic_2920

28. trans-4-Hydroxy-L-proline:NAD+ 5-oxidoreductase, EC 1.5.1.12, 1.5.1.2
   H(+) + H(+) + NADH(2-) + 1-pyrroline-3-hydroxy-5-carboxylate ⇌ NAD(+) + trans-4-hydroxy-L-proline zwitterion  (intracellular)
   Genes: Rpic_2920

29. trans-4-Hydroxy-L-proline:(acceptor) oxidoreductase, EC 1.5.-.-, 1.5.1.12, 1.5.99.8
   H(+) + FADH2 + 1-pyrroline-3-hydroxy-5-carboxylate ⇌ trans-4-hydroxy-L-proline zwitterion + FAD  (intracellular)
   Genes: Rpic_2920

30. L-Proline:NAD+ 5-oxidoreductase, EC 1.5.1.2, 1.5.99.8
   H(+) + H(+) + NADH(2-) + (S)-1-pyrroline-5-carboxylate ⇌ L-proline + NAD(+)  (intracellular)
   Genes: Rpic_2920 or Rpic_3496

31. L-1-Pyrroline-3-hydroxy-5-carboxylate:NAD+ oxidoreductase, EC 1.5.1.-, 1.5.1.12
   2 H2O + NAD(+) + 1-pyrroline-3-hydroxy-5-carboxylate ⇌ H(+) + NADH(2-) + 4-hydroxy-L-glutamate(1-)  (intracellular)
   Genes: Rpic_3496 or MetaCyc_GH94_3553_MONOMER

32. L-1-Pyrroline-3-hydroxy-5-carboxylate:NADP+ oxidoreductase, EC 1.5.1.12
   2 H2O + NADP(+) + 1-pyrroline-3-hydroxy-5-carboxylate ⇌ H(+) + 4-hydroxy-L-glutamate(1-) + NADPH  (intracellular)
   Genes: Rpic_3496

33. L-erythro-4-Hydroxyglutamate:NAD+ oxidoreductase, EC 1.5.1.12, 1.5.99.8
   H2O + L-4-hydroxyglutamate semialdehyde + NAD(+) ⇌ 2 H(+) + NADH(2-) + 4-hydroxy-L-glutamate(1-)  (intracellular)
   Genes: Rpic_3496

34. D-Aspartate:2-oxoglutarate aminotransferase, EC 2.6.1.21
   4-hydroxy-L-glutamate(1-) + oxaloacetate ⇌ D-4-hydroxy-2-oxoglutarate + D-aspartate(1-)  (intracellular)
   Genes: Rpic_4521

35. D-4-Hydroxy-2-oxoglutarate glyoxylate-lyase, EC 4.1.1.3, 4.1.2.14, 4.1.3.16
   pyruvate + glyoxylate ⇌ D-4-hydroxy-2-oxoglutarate  (intracellular)
   Genes: Rpic_4192

36. L-erythro-4-hydroxyglutamate:2-oxoglutarate aminotransferase, EC 2.6.1.1, 2.6.1.23
   2-oxoglutarate + 4-hydroxy-L-glutamate(1-) ⇌ L-glutamate + D-4-hydroxy-2-oxoglutarate  (intracellular)
   Genes: Rpic_4521

37. ATP:L-glutamate 5-phosphotransferase, EC 2.7.2.11
   ATP + L-glutamate ⇌ L-gamma-glutamyl phosphate(2-) + ADP  (intracellular)
   Genes: Rpic_3064 or MetaCyc_GH94_3103_MONOMER

38. L-glutamate-5-semialdehyde:NADP+ 5-oxidoreductase (phosphorylating), EC 1.2.1.41
   H(+) + L-gamma-glutamyl phosphate(2-) + NADPH ⇌ L-glutamic 5-semialdehyde zwitterion + NADP(+) + phosphate  (intracellular)
   Genes: Rpic_2980 or MetaCyc_GH94_3019_MONOMER

39. R03314
   H(+) + H2O + (S)-1-pyrroline-5-carboxylate ⇌ L-glutamic 5-semialdehyde zwitterion  (intracellular)

40. 4-Aminobutyraldehyde:NAD+ oxidoreductase, EC 1.2.1.3
   H2O + 4-ammoniobutanal + NADP(+) ⇌ 2 H(+) + 4-aminobutanoate + NADPH  (intracellular)
   Genes: Rpic_2498 or Rpic_2566

41. 4-aminobutanal:NAD+ 1-oxidoreductase, EC 1.2.1.-, 1.2.1.19, 1.2.1.3
   H2O + 4-ammoniobutanal + NAD(+) ⇌ 2 H(+) + NADH(2-) + 4-aminobutanoate  (intracellular)
   Genes: Rpic_2498 or Rpic_2566

42. N4-Acetylaminobutanal:NAD+ oxidoreductase, EC 1.2.1.3
   2 H(+) + NADH(2-) + 4-acetamidobutanoate ⇌ 4-acetamidobutanal + H2O + NAD(+)  (intracellular)
   Genes: Rpic_2498 or Rpic_2566 or MetaCyc_GH94_4509_MONOMER or MetaCyc_GH94_4564_MONOMER or MetaCyc_GH94_1356_MONOMER or MetaCyc_GH94_2534_MONOMER or MetaCyc_GH94_2603_MONOMER

43. N-succinyl-L-glutamate 5-semialdehyde:NAD+ oxidoreductase, EC 1.2.1.71
   2 H(+) + NADH(2-) + N-(3-carboxylatopropanoyl)-L-glutamate(3-) ⇌ N-succinyl-L-glutamic 5-semialdehyde(2-) + H2O + NAD(+)  (intracellular)
   Genes: MetaCyc_GH94_4509_MONOMER or MetaCyc_GH94_4564_MONOMER or MetaCyc_GH94_1356_MONOMER or MetaCyc_GH94_2534_MONOMER or MetaCyc_GH94_2603_MONOMER

44. N2-succinyl-L-ornithine:2-oxoglutarate 5-aminotransferase, EC 2.6.1.81
   N(2)-succinyl-L-ornithinate(1-) + 2-oxoglutarate ⇌ N-succinyl-L-glutamic 5-semialdehyde(2-) + L-glutamate  (intracellular)
   Genes: MetaCyc_GH94_2742_MONOMER

45. L-Glutamine amidohydrolase, EC 1.4.1.13, 1.4.7.1, 3.5.1.2, 3.5.1.38, 4.3.3.6, 6.3.5.4, 6.3.5.5
   H2O + L-glutamine zwitterion ⇌ NH4(+) + L-glutamate  (intracellular)
   Genes: Rpic_1086 or MetaCyc_GH94_107_MONOMER or MetaCyc_GH94_115_MONOMER or MetaCyc_GH94_2062_MONOMER or MetaCyc_GH94_2064_MONOMER or MetaCyc_GH94_2449_MONOMER or MetaCyc_GH94_3005_MONOMER or MetaCyc_GH94_3288_MONOMER or MetaCyc_GH94_3289_MONOMER

46. N-succinyl-L-glutamate amidohydrolase, EC 3.5.1.96
   succinate(2-) + L-glutamate ⇌ N-(3-carboxylatopropanoyl)-L-glutamate(3-) + H2O  (intracellular)
   Genes: MetaCyc_GH94_431_MONOMER

47. N2-succinyl-L-arginine iminohydrolase (decarboxylating), EC 2.6.1.69, 3.5.3.23
   2 H(+) + N(2)-(3-carboxylatopropionyl)-L-arginine(1-) + 2 H2O ⇌ N(2)-succinyl-L-ornithinate(1-) + CO(2) + 2 NH4(+)  (intracellular)

48. L-arginine carboxy-lyase (agmatine-forming), EC 4.1.1.19
   H(+) + L-argininium(1+) ⇌ CO(2) + agmatinium(2+)  (intracellular)
   Genes: Rpic_2578 or MetaCyc_GH94_2615_MONOMER

49. Agmatine amidinohydrolase, EC 3.5.3.11
   H2O + agmatinium(2+) ⇌ urea + putrescine  (intracellular)
   Genes: MetaCyc_GH94_50_MONOMER

50. ATP:carbamate phosphotransferase, EC 2.7.2.2
   2 H(+) + carbamoyl phosphate(2-) + ADP ⇌ CO(2) + NH4(+) + ATP  (intracellular)

51. urea-1-carboxylate amidohydrolase, EC 3.5.1.54
   3 H(+) + urea-1-carboxylate + H2O ⇌ 2 CO(2) + 2 NH4(+)  (intracellular)
   Genes: MetaCyc_GH94_2410_MONOMER or MetaCyc_GH94_2409_MONOMER

52. Carbon-dioxide:ammonia ligase (ADP-forming,carbamate-phosphorylating), EC 6.3.4.16
   3 H(+) + carbamoyl phosphate(2-) + 2 ADP + phosphate ⇌ CO(2) + NH4(+) + H2O + 2 ATP  (intracellular)
   Genes: MetaCyc_GH94_2062_MONOMER or MetaCyc_GH94_2064_MONOMER

53. L-Arginine,NADPH:oxygen oxidoreductase (nitric-oxide-forming), EC 1.14.13.165, 1.14.13.39
   4 H2O + 2 L-citrulline zwitterion + 2 nitric oxide + 3 NADP(+) ⇌ H(+) + 4 dioxygen + 3 NADPH + 2 L-argininium(1+)  (intracellular)
   Genes: MetaCyc_GH94_4278_MONOMER

54. 2-(Nomega-L-arginino)succinate arginine-lyase (fumarate-forming), EC 4.3.2.1
   L-argininium(1+) + fumarate(2-) ⇌ (N(omega)-L-arginino)succinate(1-)  (intracellular)
   Genes: Rpic_2577 or MetaCyc_GH94_2614_MONOMER

55. L-Citrulline:L-aspartate ligase (AMP-forming), EC 6.3.4.5
   H(+) + diphosphate(3-) + AMP + (N(omega)-L-arginino)succinate(1-) ⇌ L-citrulline zwitterion + ATP + L-aspartate(1-)  (intracellular)
   Genes: Rpic_2829 or MetaCyc_GH94_2868_MONOMER

56. N-acetyl-L-citrulline amidohydrolase, EC 3.5.1.16, 3.5.1.-
   H2O + N-acetyl-L-citrullinate ⇌ L-citrulline zwitterion + acetate  (intracellular)
   Genes: Rpic_1905 or Rpic_3112 or MetaCyc_GH94_3152_MONOMER or MetaCyc_GH94_1927_MONOMER

57. Carbamoyl-phosphate:L-ornithine carbamoyltransferase, EC 2.1.3.3
   H(+) + L-citrulline zwitterion + phosphate ⇌ L-ornithinium(1+) + carbamoyl phosphate(2-)  (intracellular)
   Genes: MetaCyc_GH94_2869_MONOMER

58. L-proline:(acceptor) oxidoreductase, EC 1.5.99.8
   H(+) + AH2 + (S)-1-pyrroline-5-carboxylate ⇌ L-proline + an oxidized electron acceptor  (intracellular)
   Genes: Rpic_3496 or Rpic_2920 or MetaCyc_GH94_3553_MONOMER

59. R00135, EC 3.4.11.5
   H2O + a peptide ⇌ L-proline + a peptide  (intracellular)
   Genes: Rpic_2487 or Rpic_3807

60. ATP:N-acetyl-L-glutamate 5-phosphotransferase, EC 2.7.2.8
   ATP + N-acetyl-L-glutamate(2-) ⇌ N-acetyl-L-gamma-glutamyl phosphate(3-) + ADP  (intracellular)
   Genes: Rpic_3717 or MetaCyc_GH94_3775_MONOMER

Genes: Rpic_2184, Rpic_2185, Rpic_2187, MetaCyc_GH94_2214_MONOMER, MetaCyc_GH94_2215_MONOMER, MetaCyc_GH94_2217_MONOMER, Rpic_2829, MetaCyc_GH94_2868_MONOMER, Rpic_2577, MetaCyc_GH94_2614_MONOMER, Rpic_4838, Rpic_0356, Rpic_3242, Rpic_3243, MetaCyc_GH94_4901_MONOMER, MetaCyc_GH94_3288_MONOMER, Rpic_1086, MetaCyc_GH94_1104_MONOMER, Rpic_3496, MetaCyc_GH94_3553_MONOMER, Rpic_4120, MetaCyc_GH94_4178_MONOMER, Rpic_4125, MetaCyc_GH94_4183_MONOMER, Rpic_0051, MetaCyc_GH94_50_MONOMER, Rpic_1078, Rpic_1818, Rpic_3078, Rpic_3824, MetaCyc_GH94_1096_MONOMER, MetaCyc_GH94_3118_MONOMER, Rpic_3717, MetaCyc_GH94_3775_MONOMER, Rpic_0043, Rpic_3616, MetaCyc_GH94_42_MONOMER, MetaCyc_GH94_3673_MONOMER, Rpic_2703, MetaCyc_GH94_2742_MONOMER, Rpic_1905, Rpic_3112, MetaCyc_GH94_3152_MONOMER, MetaCyc_GH94_1927_MONOMER, Rpic_0052, Rpic_2920, MetaCyc_GH94_2959_MONOMER, Rpic_2487, Rpic_3807, Rpic_3059, Rpic_4521, Rpic_4192, Rpic_1411, MetaCyc_GH94_512_MONOMER, MetaCyc_GH94_1429_MONOMER, Rpic_2578, MetaCyc_GH94_2615_MONOMER, Rpic_3064, MetaCyc_GH94_3103_MONOMER, Rpic_2980, MetaCyc_GH94_3019_MONOMER, Rpic_2498, Rpic_2566, Rpic_4264, Rpic_4331, MetaCyc_GH94_4389_MONOMER, MetaCyc_GH94_4509_MONOMER, MetaCyc_GH94_4564_MONOMER, MetaCyc_GH94_1356_MONOMER, MetaCyc_GH94_2534_MONOMER, MetaCyc_GH94_2603_MONOMER, Rpic_3546, MetaCyc_GH94_3603_MONOMER, MetaCyc_GH94_107_MONOMER, MetaCyc_GH94_115_MONOMER, MetaCyc_GH94_2062_MONOMER, MetaCyc_GH94_2064_MONOMER, MetaCyc_GH94_2449_MONOMER, MetaCyc_GH94_3005_MONOMER, MetaCyc_GH94_3289_MONOMER, MetaCyc_GH94_4278_MONOMER, MetaCyc_GH94_2869_MONOMER, MetaCyc_GH94_431_MONOMER, MetaCyc_GH94_2410_MONOMER, MetaCyc_GH94_2409_MONOMER

Subsystem: Arginine and proline metabolism